One subsystem of blankName (saracardoso/Metabolic_Models), a genome-scale metabolic model of Homo sapiens: 455 reactions and 65 genes (part 1 of 3).

- ocosatetraenoylcarnitine [cytosol] => ocosatetraenoylcarnitine [mitochondria]. Transport into the Mitochondria (Carnitine), encoded by SLC25A20. Closed in the default model.
- H2O + NAD+ + 2(S)-pristanal => 2 H+ + NADH + pristanic acid in the cytosol. Aldehyde Dehydrogenase (Pristanal, NAD), encoded by ALDH3A2. PMID 11591435, 8528251.
- ATP + CoA + pristanic acid => AMP + PPi + Pristanoyl Coenzyme A in the cytosol. Fatty-Acid- Coenzyme A Ligase (EC 6.2.1.3), encoded by SLC27A2. PMID 11591435.
- eicosanoylcarnitine [cytosol] => eicosanoylcarnitine [mitochondria]. Transport into the Mitochondria (Carnitine), encoded by SLC25A20. Closed in the default model.
- L-palmitoylcarnitine [cytosol] => L-palmitoylcarnitine [mitochondria]. C160 Transport into the Mitochondria, encoded by SLC25A20. PMID 14598172. Closed in the default model.
- palmitoleoyl-carnitine [cytosol] => palmitoleoyl-carnitine [mitochondria]. C161 Transport into the Mitochondria (EC 2.3.1.21), encoded by SLC25A20. Closed in the default model.
- stearoylcarnitine [cytosol] => stearoylcarnitine [mitochondria]. C180 Transport into the Mitochondria, encoded by SLC25A20. PMID 14598172. Closed in the default model.
- arachidonyl-carnitine [cytosol] => arachidonyl-carnitine [mitochondria]. Arachidonic Acid Transport into the Mitochondria, encoded by SLC25A20. PMID 14598172. Closed in the default model.
- docosahexaenoylcarnitine [cytosol] => docosahexaenoylcarnitine [mitochondria]. C226 Transport into the Mitochondria, no gene assigned. PMID 14598172. Closed in the default model.
- (7Z,10Z,13Z,16Z,19Z)-docosapentaenoylcarnitine [cytosol] => (7Z,10Z,13Z,16Z,19Z)-docosapentaenoylcarnitine [mitochondria]. Transport into the Mitochondria (Carnitine), encoded by SLC25A20. Closed in the default model.
- (4Z,7Z,10Z,13Z,16Z)-docosapentaenoylcarnitine [cytosol] => (4Z,7Z,10Z,13Z,16Z)-docosapentaenoylcarnitine [mitochondria]. Transport into the Mitochondria (Carnitine) (EC 3.5.4.12), encoded by SLC25A20. Closed in the default model.
- eicosatrienoylcarnitine [cytosol] => eicosatrienoylcarnitine [mitochondria]. Transport into the Mitochondria (Carnitine), encoded by SLC25A20. Closed in the default model.
- 2,6-dimethylheptanoyl-carnitine [cytosol] => 2,6-dimethylheptanoyl-carnitine [mitochondria]. Transport of 2, 6 Dimethylheptanoyl Carnitine, Mitochondrial (EC 2.5.1.1), no gene assigned. Closed in the default model.
- 4,8-dimethylnonanoylcarnitine [cytosol] => 4,8-dimethylnonanoylcarnitine [mitochondria]. 4, 8 Dimethylnonanoyl Carnitine Transport, Mitochondrial (EC 2.3.1.21), no gene assigned. PMID 9299016, 9819701. Closed in the default model.
- (8Z,11Z,14Z,17Z)-eicosatetraenoylcarnitine [cytosol] => (8Z,11Z,14Z,17Z)-eicosatetraenoylcarnitine [mitochondria]. Transport of 8Z,11Z,14Z,17Z-Eicosatetraenoylcarnitine, Mitochondrial, encoded by SLC25A20. Closed in the default model.
- ATP + CoA + elaidate => (2E)-octadecenoyl-CoA + AMP + PPi in the cytosol. Fatty-Acid- Coenzyme A Ligase (EC 6.2.1.3), encoded by ACSL1. PMID 15292367. Closed in the default model.
- (2E)-octadecenoyl-CoA + L-carnitine => (9E)-octadecenoylcarnitine + CoA in the cytosol. Carnitine O-Palmitoyltransferase (EC 2.3.1.21), encoded by CPT1A or CPT1C or CPT1B. Closed in the default model.
- (9E)-octadecenoylcarnitine [cytosol] => (9E)-octadecenoylcarnitine [mitochondria]. Transport of (9E)-Octadecenoylcarnitine, Mitochondrial (EC 2.3.1.21), encoded by SLC25A20. Closed in the default model.
- (9E)-octadecenoylcarnitine + CoA <=> (2E)-octadecenoyl-CoA + L-carnitine in the mitochondria. Carnitine Transferase (EC 2.6.1.1), encoded by CPT2.
- (2E)-octadecenoyl-CoA + 5 CoA + 4 FAD + 5 H2O + 5 NAD+ => 5 acetyl-CoA + 4 FADH2 + 5 H+ + 5 NADH + octanoyl-CoA in the mitochondria. Beta Oxidation Fatty Acid (EC 4.2.1.74), encoded by ACADM or ACADS.
- CoA + 3-Oxo-Cis-8-Tetradecenoyl Coenzyme A <=> acetyl-CoA + Cis-6-Dodecenoyl Coenzyme A in the mitochondria. Acetyl Coenzyme A C-Acyltransferase (EC 2.3.1.16), encoded by HADHA or HADHB or ACAA2. PMID 10407780, 7775433.
- O2 + Cis-6-Dodecenoyl Coenzyme A => H2O2 + trans,cis-lauro-2,6-dienoyl-CoA in the mitochondria. Acyl Coenzyme A Oxidase (EC 1.3.3.6), encoded by ACOX1. PMID 11356164, 7775433.
- 3 CoA + 3 FAD + 3 H2O + 3 NAD+ + octanoyl-CoA => 4 acetyl-CoA + 3 FADH2 + 3 H+ + 3 NADH in the mitochondria. Beta Oxidation of Med/Long Chain Fatty Acid (EC 1.3.99.3), encoded by ACADM or ACADS. PMID 2565344, 3035565.
- NADP+ + octanoyl-CoA <=> (2E)-octenoyl-CoA + H+ + NADPH in the mitochondria. Trans-Oct-2-Enoyl Coenzyme A Reductase (EC 1.3.1.38), encoded by PECR or MECR. PMID 12654921.
- octanoyl-CoA + ubiquinone => (2E)-octenoyl-CoA + ubiquinol in the mitochondria. Acyl-CoA Oxidase (EC 1.3.3.6), encoded by ACOX3 or ACOX1. PMID 17603022, 1774065, 3597357, 6240978, 7876265. Closed in the default model.
- CoA + FAD + H2O + NAD+ + octanoyl-CoA => acetyl-CoA + FADH2 + H+ + hexanoyl-CoA + NADH in the mitochondria. Fatty Acid Beta Oxidation (C8->C6), Mitochondrial, encoded by ACADM and ECHS1 and HADH and ACAA2. PMID 20195903, 20490924, 17143551. Closed in the default model.
- (2E)-hexenoyl-CoA + H+ + NADPH <=> hexanoyl-CoA + NADP+ in the mitochondria. Trans-Hex-2-Enoyl Coenzyme A Reductase (EC 1.3.1.38), encoded by PECR or MECR. PMID 12654921.
- hexanoyl-CoA + ubiquinone => (2E)-hexenoyl-CoA + ubiquinol in the mitochondria. Acyl-CoA Oxidase (EC 1.3.3.6), encoded by ACOX3 or ACOX1. PMID 17603022, 1774065, 3597357, 6240978, 7876265. Closed in the default model.
- (2E)-hexenoyl-CoA + CoA + H2O + NAD+ => acetyl-CoA + butyryl-CoA + H+ + NADH in the mitochondria. Fatty Acid Beta Oxidation (C6:1->C4:0), Mitochondrial, encoded by ECHS1 and HADH and ACAA2. PMID 20195903, 20490924, 17143551. Closed in the default model.
- butyryl-CoA + CoA + FAD + H2O + NAD+ => 2 acetyl-CoA + FADH2 + H+ + NADH in the mitochondria. Fatty Acid Beta Oxidation (C4->C2), Mitochondrial, encoded by ACADS and ECHS1 and HADH and ACAA2. PMID 20195903, 20490924, 17143551. Closed in the default model.
- CoA + FAD + H2O + hexanoyl-CoA + NAD+ => acetyl-CoA + butyryl-CoA + FADH2 + H+ + NADH in the mitochondria. Fatty Acid Beta Oxidation (C6->C4), Mitochondrial, encoded by ACADM and ECHS1 and HADH and ACAA2. PMID 20195903, 20490924, 17143551. Closed in the default model.
- H2O + hexanoyl-CoA => CoA + H+ + Hexanoate (N-C6:0) in the mitochondria. Acyl-Coenzyme A Hydrolase, Mitochondrial, no gene assigned. Closed in the default model.
- CoA + octadecenoylcarnitine(5) <=> L-carnitine + oleoyl-CoA in the mitochondria. Transport of Octadecenoyl Coenzyme A into Mitochondrial Matrix (EC 2.3.1.21), encoded by CPT2. PMID 1528846, 1988962.
- L-carnitine [mitochondria] + propanoyl-CoA [cytosol] => L-carnitine [cytosol] + propanoyl-CoA [mitochondria]. Active Transport, no gene assigned. PMID 12133002, 4475632, 5810070. Closed in the default model.
- L-carnitine + (2E)-hexadecenoyl-CoA <=> CoA + hexadecenoylcarnitine(9) in the cytosol. Carnitine O-Palmitoyltransferase (EC 2.3.1.21), encoded by CPT1A or CPT1C or CPT1B.
- hexadecenoylcarnitine(9) [cytosol] => hexadecenoylcarnitine(9) [mitochondria]. C161 Transport into the Mitochondria (EC 2.3.1.21), encoded by SLC25A20. Closed in the default model.
- CoA + hexadecenoylcarnitine(9) => (2E)-hexadecenoyl-CoA + L-carnitine in the mitochondria. C161 Transport into the Mitochondria (EC 2.3.1.21), encoded by CPT2. Closed in the default model.
- (2E)-hexadecenoyl-CoA + 4 CoA + 3 FAD + 4 H2O + 4 NAD+ => 4 acetyl-CoA + 3 FADH2 + 4 H+ + 4 NADH + octanoyl-CoA in the mitochondria. Beta Oxidation Fatty Acid (EC 4.2.1.74), encoded by ACADM or ACADS.
- NADP+ + palmitoyl-CoA <=> (2E)-hexadecenoyl-CoA + H+ + NADPH in the mitochondria. Trans-Hexadec-2-Enoyl Coenzyme A Reductase (EC 1.3.1.38), encoded by PECR or MECR. PMID 12654921.
- CoA + 11-Octadecenoyl Carnitine <=> L-carnitine + 11-Octadecenoyl Coenzyme A in the mitochondria. Transport of 11-Octadecenoyl Carnitine into the Mitochondrial Matrix, encoded by CPT2.
- 5 CoA + 4 FAD + 5 H2O + 5 NAD+ + 11-Octadecenoyl Coenzyme A => 5 acetyl-CoA + 4 FADH2 + 5 H+ + 5 NADH + octanoyl-CoA in the mitochondria. Beta Oxidation Fatty Acid (EC 4.2.1.74), encoded by ACADM or ACADS.
- CoA + FAD + H2O + NAD+ + 11-Octadecenoyl Coenzyme A => acetyl-CoA + FADH2 + H+ + NADH + palmitoleoyl-CoA in the mitochondria. Fatty Acid Beta Oxidation (C18:1->C16:1), Mitochondrial, encoded by ACADVL and HADHA and HADHB. PMID 20195903, 20490924, 17143551.
- 4 CoA + 3 FAD + 4 H2O + 4 NAD+ + palmitoleoyl-CoA => 4 acetyl-CoA + 3 FADH2 + 4 H+ + 4 NADH + octanoyl-CoA in the mitochondria. Beta Oxidation Fatty Acid (EC 4.2.1.74), encoded by ACADM or ACADS.
- CoA + FAD + H2O + NAD+ + palmitoleoyl-CoA => acetyl-CoA + FADH2 + H+ + NADH + 7-Tetradecenoyl Coenzyme A in the mitochondria. Fatty Acid Beta Oxidation (C16:1->C14:1), Mitochondrial, encoded by ACADVL and HADHA and HADHB. PMID 20195903, 20490924, 17143551.
- CoA + FAD + H2O + NAD+ + 7-Tetradecenoyl Coenzyme A => acetyl-CoA + FADH2 + H+ + NADH + 5-Dodecenoyl Coenzyme A in the mitochondria. Fatty Acid Beta Oxidation (C14:1->C12:1), Mitochondrial, encoded by ACADVL and HADHA and HADHB. PMID 20195903, 20490924, 17143551.
- CoA + FAD + H2O + NAD+ + 5-Dodecenoyl Coenzyme A => acetyl-CoA + FADH2 + H+ + NADH + trans-3-decenoyl-CoA in the mitochondria. Fatty Acid Beta Oxidation (C12:1->C10:1), Mitochondrial, encoded by ACADM and ECHS1 and HADH and ACAA2. PMID 20195903, 20490924, 17143551.
- FAD + H2O + 7-Tetradecenoyl Coenzyme A => FADH2 + 3-Hydroxy Tetradecenoyl-7 Coenzyme A in the mitochondria. Fatty Acid Beta Oxidation (C14:1->C14:1Oh), Mitochondrial, encoded by ACADVL and HADHA. PMID 21281499.
- 3-Hydroxy Tetradecenoyl-7 Coenzyme A [mitochondria] <=> 3-Hydroxy Tetradecenoyl-7 Coenzyme A [cytosol]. Transport of 3-Hydroxytetradecenoyl Coenzyme A from Mitochondria into Cytosol, encoded by DBI. PMID 20511713, 11859412, 16908521, 8001684.
- L-carnitine + 3-Hydroxy Tetradecenoyl-7 Coenzyme A <=> CoA + 3-Hydroxy Tetradecenoyl-7-Carnitine in the cytosol. Production of 3-Hydroxytetradecenoyl Carnitine, encoded by CPT1A or CPT1C or CPT1B. PMID 21281499.
- 3-Hydroxy Tetradecenoyl-7-Carnitine [cytosol] => 3-Hydroxy Tetradecenoyl-7-Carnitine [extracellular]. Excretion of 3-Hydroxy Tetradecenoyl-7-Carnitine, no gene assigned. PMID 21281499. Closed in the default model.
- FAD + H2O + palmitoleoyl-CoA => FADH2 + 3-Hydroxyhexadecenoyl Coenzyme A in the mitochondria. Production of 3-Hydroxyhexadecenoylcoa, encoded by ACADVL and HADHA. PMID 9510849, 10657369.
- 3-Hydroxyhexadecenoyl Coenzyme A [mitochondria] <=> 3-Hydroxyhexadecenoyl Coenzyme A [cytosol]. Transport of 3-Hydroxyhexadecenoylcoa from Mitochondria into the Cytosol, encoded by DBI. PMID 20511713, 11859412, 16908521, 8001684.
- L-carnitine + 3-Hydroxyhexadecenoyl Coenzyme A <=> CoA + 3-Hydroxyhexadecenoylcarnitine in the cytosol. Production of 3-Hydroxyhexadecenoylcarnitine, encoded by CPT1A or CPT1C or CPT1B. PMID 15794660.
- 3-Hydroxyhexadecenoylcarnitine [cytosol] => 3-Hydroxyhexadecenoylcarnitine [extracellular]. Transport of 3-Hydroxyhexadecenoyl Carnitine into Extra Cellular Space, no gene assigned. PMID 19720082. Closed in the default model.
- L-carnitine + oleoyl-CoA => CoA + octadecenoylcarnitine(5) in the cytosol. Transport of Octadecenoyl Coenzyme A into Mitochondrial Matrix (EC 2.3.1.21), encoded by CPT1A or CPT1C or CPT1B. PMID 1988962. Closed in the default model.
- octadecenoylcarnitine(5) [cytosol] => octadecenoylcarnitine(5) [mitochondria]. C181 Transport into the Mitochondria (EC 2.3.1.21), encoded by SLC25A20. PMID 14598172. Closed in the default model.
- CoA + octadecenoylcarnitine(5) <=> L-carnitine + oleoyl-CoA in the cytosol. Carnitine Octadecenoyl Transferase, no gene assigned. PMID 21749716.
- L-carnitine + linolenoyl-CoA => CoA + Alpha-Linolenyl Carnitine in the cytosol. Carnitine O-Palmitoyltransferase (EC 2.3.1.21), encoded by CPT1A or CPT1C or CPT1B. Closed in the default model.
- Alpha-Linolenyl Carnitine [cytosol] => Alpha-Linolenyl Carnitine [mitochondria]. Transport into the Mitochondria (Carnitine), encoded by SLC25A20. Closed in the default model.
- CoA + Alpha-Linolenyl Carnitine => L-carnitine + linolenoyl-CoA in the mitochondria. Carnitine Transferase, encoded by CPT2. Closed in the default model.
- 5 CoA + 2 FAD + 5 H2O + linolenoyl-CoA + 5 NAD+ => 5 acetyl-CoA + 2 FADH2 + 5 H+ + 5 NADH + octanoyl-CoA in the mitochondria. Beta Oxidation of Fatty Acid (EC 4.2.1.74), encoded by ACADM or ACADS.
- CoA + FAD + H2O + linolenoyl-CoA + NAD+ => acetyl-CoA + FADH2 + H+ + NADH + 7,10,13-Hexadecatrienoyl Coenzyme A in the mitochondria. Fatty Acid Beta Oxidation (C18:3->C16:3), Mitochondrial, encoded by ACADVL and HADHA and HADHB. PMID 20195903, 20490924, 17143551.
- CoA + FAD + H2O + NAD+ + 7,10,13-Hexadecatrienoyl Coenzyme A => acetyl-CoA + FADH2 + H+ + NADH + 5,8,11-Tetradecatrienoyl Coenzyme A in the mitochondria. Fatty Acid Beta Oxidation (C16:3->C14:3), Mitochondrial, encoded by ACADVL and HADHA and HADHB. PMID 20195903, 20490924, 17143551.
- CoA + FAD + H2O + NAD+ + 5,8,11-Tetradecatrienoyl Coenzyme A => acetyl-CoA + FADH2 + H+ + NADH + 3,6,9-Dodecatrienoyl Coenzyme A in the mitochondria. Fatty Acid Beta Oxidation (C14:3->C12:3), Mitochondrial, encoded by ACADVL and HADHA and HADHB. PMID 20195903, 20490924, 17143551.
- 3,6,9-Dodecatrienoyl Coenzyme A => 2,6,9-Dodecatrienoyl Coenzyme A in the mitochondria. Isomerization (C12:3), Mitochondrial, encoded by ECI1. PMID 15351645.
- CoA + H2O + NAD+ + 2,6,9-Dodecatrienoyl Coenzyme A => acetyl-CoA + H+ + NADH + 4,7-Decadienoyl Coenzyme A in the mitochondria. Fatty Acid Beta Oxidation (C12:3->C10:2), Mitochondrial, encoded by ECHS1 and HADH and ACAA2. PMID 20195903, 20490924, 17143551.
- FAD + 4,7-Decadienoyl Coenzyme A => FADH2 + 2,4,7-Decatrienoyl Coenzyme A in the mitochondria. Fatty Acid Beta Oxidation (C10:2->C10:3), Mitochondrial, encoded by ACADM. PMID 15337167.
- H+ + NADPH + 2,4,7-Decatrienoyl Coenzyme A => NADP+ + 3,7-Decadienoyl Coenzyme A in the mitochondria. Fatty Acid Beta Oxidation (C10:3->C10:2), Mitochondrial, encoded by DECR1. PMID 7818482.
- 3,7-Decadienoyl Coenzyme A => 2,7-Decadienoyl Coenzyme A in the mitochondria. Isomerization (C10:2), Mitochondrial, encoded by ECI1. PMID 15351645.
- CoA + H2O + NAD+ + 2,7-Decadienoyl Coenzyme A => acetyl-CoA + H+ + NADH + 5-Octenoyl Coenzyme A in the mitochondria. Fatty Acid Beta Oxidation (C10:2->C8:1), Mitochondrial, encoded by ECHS1 and HADH and ACAA2. PMID 20195903, 20490924, 17143551.
- CoA + FAD + H2O + NAD+ + 5-Octenoyl Coenzyme A => acetyl-CoA + FADH2 + H+ + NADH + 3-Hexenoyl Coenzyme A in the mitochondria. Fatty Acid Beta Oxidation (C8:1->C6:1), Mitochondrial, encoded by ACADM and ECHS1 and HADH and ACAA2. PMID 20195903, 20490924, 17143551.
- 3-Hexenoyl Coenzyme A => (2E)-hexenoyl-CoA in the mitochondria. Isomerization (C6:1), Mitochondrial, encoded by ECI1. PMID 15351645.
- H2O + 7,10,13-Hexadecatrienoyl Coenzyme A => CoA + H+ + (Z,Z,Z)-7,10,13-Hexadecatrienoic Acid in the mitochondria. Hydrolysis of 7, 10, 13-Hexadecatrienoylcoa to 7, 10, 13-Hexadecatrienoic Acid (EC 3.1.2.2), encoded by ACOT7 or ACOT8 or ACOT13 or ACOT2. PMID 11755680. Closed in the default model.
- decanoyl-CoA + L-carnitine <=> CoA + Decanoyl Carnitine in the cytosol. Production of Decanoylcarnitine, encoded by CPT1A or CPT1C or CPT1B. PMID 18767270, 18075239.
- Decanoyl Carnitine [cytosol] => Decanoyl Carnitine [extracellular]. Transport of Decanoyl Carnitine into Extra Cellular Space, no gene assigned. PMID 19720082. Closed in the default model.
- L-carnitine + Sebacoyl Coenzyme A => CoA + Sebacoyl Carnitine in the cytosol. Production of Sebacoylcarnitine, encoded by CPT1A or CPT1C or CPT1B. PMID 20173117. Closed in the default model.
- Sebacoyl Carnitine [cytosol] => Sebacoyl Carnitine [extracellular]. Transport of Sebacoyl Carnitine into Extra Cellular Space, no gene assigned. PMID 6959231, 3119938. Closed in the default model.
- L-carnitine + (S)-hydroxydecanoyl-CoA <=> CoA + 3-Hydroxydecanoylcarnitine in the cytosol. Production of 3-Ohdecanoylcarnitinec, encoded by CPT1A or CPT1C or CPT1B. PMID 10657396, 15794660.
- 3-Hydroxydecanoylcarnitine [cytosol] => 3-Hydroxydecanoylcarnitine [extracellular]. Transport of 3-Hydroxydecanoyl Carnitine into Extra Cellular Space, no gene assigned. PMID 19720082. Closed in the default model.
- lauroyl-CoA + L-carnitine => CoA + Lauroyl Carnitine in the cytosol. Production of Dodecanoylcarnitine, encoded by CPT1A or CPT1C or CPT1B. PMID 12828998, 9498103, 3955080. Closed in the default model.
- Lauroyl Carnitine [cytosol] => Lauroyl Carnitine [extracellular]. Transport of Lauroyl Carnitine into Extra Cellular Space, no gene assigned. PMID 21463612, 12828998, 9498103, 20026021. Closed in the default model.
- L-carnitine + (S)-3-hydroxydodecanoyl-CoA <=> CoA + 3-Hydroxydodecanoylcarnitine in the cytosol. Production of 3-Ohdodecanoylcarnitinec, encoded by CPT1A or CPT1C or CPT1B. PMID 10657396, 15794660.
- 3-Hydroxydodecanoylcarnitine [cytosol] => 3-Hydroxydodecanoylcarnitine [extracellular]. Transport of 3-Hydroxydodecanoyl Carnitine into Extra Cellular Space, no gene assigned. PMID 15535801. Closed in the default model.
- L-carnitine + myristoyl-CoA => CoA + tetradecanoylcarnitine in the cytosol. Production of Myristoylcarnitine, encoded by CPT1A or CPT1C or CPT1B. PMID 19137688, 15653102, 12403251. Closed in the default model.
- L-carnitine + Tetradecadienoyl Coenzyme A => CoA + Tetradecadienoyl Carnitine in the cytosol. Production of Tetradecadienoylcarnitine, encoded by CPT1A or CPT1C or CPT1B. PMID 11433098. Closed in the default model.
- Tetradecadienoyl Carnitine [cytosol] => Tetradecadienoyl Carnitine [extracellular]. Transport of Tetradecadienoyl Carnitine into Extra Cellular Space, no gene assigned. PMID 19720082. Closed in the default model.
- L-carnitine + 3-Hydroxy Trans5,8Tetradecadienoyl Coenzyme A <=> CoA + 3-Hydroxy Trans5,8Tetradecadienoyl Carnitine in the cytosol. Production of 3-Hydroxytetradeca Dienoyl Carnitine, encoded by CPT1A or CPT1C or CPT1B. PMID 21281499.
- 3-Hydroxy Trans5,8Tetradecadienoyl Carnitine [cytosol] => 3-Hydroxy Trans5,8Tetradecadienoyl Carnitine [extracellular]. Excretion of 3-Hydroxy Trans5,8Tetradecadienoyl Carnitine, no gene assigned. PMID 21281499. Closed in the default model.
- L-carnitine + (S)-3-hydroxytetradecanoyl-CoA <=> CoA + 3-Hydroxy-Tetradecanoyl Carnitine in the cytosol. Production of 3-Hydroxytetradecanoylcarnitine, encoded by CPT1A or CPT1C or CPT1B. PMID 15896654.
- 3-Hydroxy-Tetradecanoyl Carnitine [cytosol] => 3-Hydroxy-Tetradecanoyl Carnitine [extracellular]. Transport of 3-Hydroxy-Tetradecanoyl Carnitine into Extra Cellular Space, no gene assigned. PMID 20583174. Closed in the default model.
- L-carnitine + 3-Hydroxy Trans7,10-Hexadecadienoyl Coenzyme A <=> CoA + 3-Hydroxy Trans7,10-Hexadecadienoyl Carnitine in the cytosol. Production of 3-Hydroxy Hexadecadienoyl Carnitine, encoded by CPT1A or CPT1C or CPT1B. PMID 21281499.
- 3-Hydroxy Trans7,10-Hexadecadienoyl Carnitine [cytosol] => 3-Hydroxy Trans7,10-Hexadecadienoyl Carnitine [extracellular]. Excretion of 3-Hydroxy Trans7,10-Hexadecadienoyl Carnitine, no gene assigned. PMID 21281499. Closed in the default model.
- L-carnitine + Hexadecanedioyl Coenzyme A <=> CoA + Hexadecanedioic Acid Mono-L-Carnitine Ester in the cytosol. Production of Hexadecanedioylcarnitine, encoded by CPT1A or CPT1C or CPT1B. PMID 20173117.
- Hexadecanedioic Acid Mono-L-Carnitine Ester [cytosol] => Hexadecanedioic Acid Mono-L-Carnitine Ester [extracellular]. Transport of Hexadecanedioic Acid Mono-L-Carnitine Ester into Extra Cellular Space, no gene assigned. PMID 2064600. Closed in the default model.
- L-carnitine + 3-Hydroxyhexadecanoyl Coenzyme A <=> CoA + 3-Hydroxyhexadecanoylcarnitine in the cytosol. Production of 3-Hydroxyhexadecanoylcarnitinec, encoded by CPT1A or CPT1C or CPT1B. PMID 15794660.
- 3-Hydroxyhexadecanoylcarnitine [cytosol] => 3-Hydroxyhexadecanoylcarnitine [extracellular]. Transport of 3-Hydroxyhexadecanoyl Carnitine into Extra Cellular Space, no gene assigned. PMID 19720082. Closed in the default model.
- L-carnitine + 3-Hydroxyoctadecadienoyl Coenzyme A <=> CoA + 3-Hydroxyoctadecadienoylcarnitine in the cytosol. Production of 3-Hydroxyoctadecadienoylcarnitine, encoded by CPT1A or CPT1C or CPT1B. PMID 15794660.
- 3-Hydroxyoctadecadienoylcarnitine [cytosol] => 3-Hydroxyoctadecadienoylcarnitine [extracellular]. Transport of 3-Hydroxyoctadecadienoyl Carnitine into Extra Cellular Space, no gene assigned. Closed in the default model.
- L-carnitine + (S)-3-Hydroxyoctadecanoyl Coenzyme A <=> CoA + 3-Hydroxyoctadecanoyl Carnitine in the cytosol. Production of 3-Hydroxyoctadecanoylcarnitine, encoded by CPT1A or CPT1C or CPT1B. PMID 7977144.
- 3-Hydroxyoctadecanoyl Carnitine [cytosol] => 3-Hydroxyoctadecanoyl Carnitine [extracellular]. Transport of 3-Hydroxyoctadecanoyl Carnitine into Extra Cellular Space, no gene assigned. PMID 19720082. Closed in the default model.
- L-carnitine + (R)-3-hydroxybutanoyl-CoA <=> CoA + 3-Hydroxy Butyryl Carnitine in the cytosol. Production of 3-Hydroxybytyryl Carnitinec, encoded by CPT1A or CPT1C or CPT1B. PMID 17442642.
- 3-Hydroxy Butyryl Carnitine [cytosol] => 3-Hydroxy Butyryl Carnitine [extracellular]. Transport of 3-Hydroxy Butyryl Carnitine into Extra Cellular Space, no gene assigned. PMID 20157782, 17347912, 11489939. Closed in the default model.
- L-carnitine + isovaleryl-CoA <=> CoA + Isovaleryl Carnitine in the cytosol. Production of Isovalerylcarnitine, encoded by CPT1A or CPT1C or CPT1B. PMID 20807522, 20591710.
- Isovaleryl Carnitine [cytosol] => Isovaleryl Carnitine [extracellular]. Transport of Isovaleryl Carnitine into the Extra Cellular Space, no gene assigned. PMID 19720082. Closed in the default model.
- L-carnitine + tiglyl-CoA <=> CoA + Tiglyl Carnitine in the cytosol. Production of Tiglylcarnitine, encoded by CPT1A or CPT1C or CPT1B. PMID 8930414, 14518824.
- Tiglyl Carnitine [cytosol] => Tiglyl Carnitine [extracellular]. Transport of Tiglyl Carnitine into the Extra Cellular Fluid, no gene assigned. PMID 20157782. Closed in the default model.
- hexanoyl-CoA + L-carnitine <=> CoA + Hexanoyl Carnitine in the cytosol. Production of Hexanoylcarnitine, encoded by CPT1A or CPT1C or CPT1B. PMID 8214594, 8496747, 8491807.
- Hexanoyl Carnitine [cytosol] => Hexanoyl Carnitine [extracellular]. Transport of Hexanoyl Carnitine into the Extra Cellular Fluid, no gene assigned. PMID 19720082. Closed in the default model.
- L-carnitine + Adipoyl Coenzyme A => CoA + Adipoyl Carnitine in the cytosol. Production of Adipoylcarnitine, encoded by CPT1A or CPT1C or CPT1B. Closed in the default model.
- Adipoyl Carnitine [cytosol] => Adipoyl Carnitine [extracellular]. Transport of Adipoyl Carnitine into the Extra Cellular Fluid, no gene assigned. PMID 19720082. Closed in the default model.
- L-carnitine + Suberyl Coenzyme A => CoA + Suberyl Carnitine in the cytosol. Production of Suberylcarnitine, encoded by CPT1A or CPT1C or CPT1B. Closed in the default model.
- Suberyl Carnitine [cytosol] => Suberyl Carnitine [extracellular]. Transport of Suberyl Carnitine into the Extra Cellular Space, no gene assigned. PMID 6959231. Closed in the default model.
- L-carnitine + Dodecanedioyl Coenzyme A <=> CoA + Dodecanedioyl Carnitine in the cytosol. Formation of Dodecanedioyl Carnitine, encoded by CPT1A or CPT1C or CPT1B. PMID 16146704.
- Dodecanedioyl Carnitine [cytosol] => Dodecanedioyl Carnitine [extracellular]. Excretion of Dodecanedioyl Carnitine, no gene assigned. PMID 16146704. Closed in the default model.
- L-carnitine + malonyl-CoA => CoA + Malonyl Carnitine in the cytosol. Malonylcoa->Malonylcarnitine, encoded by CPT1A or CPT1C or CPT1B. PMID 12651823, 18192268. Closed in the default model.
- Malonyl Carnitine [cytosol] => Malonyl Carnitine [extracellular]. Transport of Malonyl Carnitine into Extra Cellular Space, no gene assigned. PMID 19720082. Closed in the default model.
- L-carnitine + succinyl-CoA <=> CoA + Succinyl Carnitine in the cytosol. Succ->C4Dcc, encoded by CPT1A or CPT1C or CPT1B. PMID 15060085.
- Succinyl Carnitine [cytosol] => Succinyl Carnitine [extracellular]. Transport of Succinyl Carnitine into the Extra Cellular Space, no gene assigned. PMID 9266369. Closed in the default model.
- H+ + L-carnitine + glutaryl-CoA <=> CoA + Glutaryl Carnitine in the cytosol. Production of Glutaryl Carnitine, encoded by CPT1A or CPT1C or CPT1B. PMID 16602100.
- Glutaryl Carnitine [cytosol] => Glutaryl Carnitine [extracellular]. Transport of Glutaryl Carnitine into the Extra Cellular Fluid, no gene assigned. PMID 19720082. Closed in the default model.
- L-carnitine + 3-Hydroxyisovaleryl Coenzyme A <=> CoA + 3-Hydroxy-Isovaleryl Carnitine in the cytosol. (3-Hydroxyisovalerylcoa->3-Hydroxyisovalerylcarnitine), encoded by CPT1A or CPT1C or CPT1B. PMID 8582058.
- 3-Hydroxy-Isovaleryl Carnitine [cytosol] => 3-Hydroxy-Isovaleryl Carnitine [extracellular]. Transport of 3-Hydroxy-Isovaleryl Carnitine into Extra Cellular Space, no gene assigned. PMID 19720082. Closed in the default model.
- L-carnitine + 11-Octadecenoyl Coenzyme A <=> CoA + 11-Octadecenoyl Carnitine in the cytosol. Transport of 11-Octadecenoyl Carnitine into the Mitochondrial Matrix, encoded by CPT1A or CPT1C or CPT1B.
- 11-Octadecenoyl Carnitine [cytosol] <=> 11-Octadecenoyl Carnitine [mitochondria]. Transport of 11-Octadecenoyl Carnitine into the Mitochondrial Matrix, encoded by SLC25A20.
- 5 CoA + 4 FAD + 5 H2O + 5 NAD+ + oleoyl-CoA => 5 acetyl-CoA + 4 FADH2 + 5 H+ + 5 NADH + octanoyl-CoA in the mitochondria. Beta Oxidation Fatty Acid (EC 4.2.1.74), encoded by ACADM or ACADS.
- ATP + CoA + Phytanate <=> AMP + phytanoyl-CoA + PPi in the cytosol. Fatty-Acid- Coenzyme A Ligase (EC 6.2.1.3), encoded by SLC27A2.
- ATP + CoA + butyrate => AMP + butyryl-CoA + PPi in the mitochondria. Fatty-Acid- Coenzyme A Ligase (Butanoate), Mitochondrial (EC 6.2.1.2), encoded by ACSM1. PMID 11470804, 3297476. Closed in the default model.
- 7 CoA + 7 FAD + 7 H2O + heptadecanoyl-CoA + 7 NAD+ => 7 acetyl-CoA + 7 FADH2 + 7 H+ + 7 NADH + propanoyl-CoA in the mitochondria. Beta Oxidation of Long Chain Fatty Acid (Odd Chain) (EC 1.3.99.3), encoded by ACADM. PMID 2565344. Closed in the default model.
- 5 CoA + 3 FAD + 5 H2O + linoleoyl-CoA + 5 NAD+ => 5 acetyl-CoA + 3 FADH2 + 5 H+ + 5 NADH + octanoyl-CoA in the mitochondria. Beta Oxidation of Fatty Acid (EC 4.2.1.74), encoded by ACADM or ACADS.
- (6Z,9Z)-octadecadienoyl-CoA + 5 CoA + 3 FAD + 5 H2O + 5 NAD+ => 5 acetyl-CoA + 3 FADH2 + 5 H+ + 5 NADH + octanoyl-CoA in the mitochondria. Beta Oxidation of Fatty Acid (EC 4.2.1.74), encoded by ACADM or ACADS.
- CoA + eicosanoyl-CoA + FAD + H2O + NAD+ => acetyl-CoA + FADH2 + H+ + NADH + stearoyl-CoA in the mitochondria. Beta Oxidation of Long Chain Fatty Acid (EC 4.2.1.74), encoded by ACADM or ACADS.
- CoA + FAD + H2O + NAD+ + stearoyl-CoA => acetyl-CoA + FADH2 + H+ + NADH + palmitoyl-CoA in the mitochondria. Beta Oxidation of Long Chain Fatty Acid (EC 1.3.99.3), encoded by ACADM or ACADS. PMID 2565344, 3035565.
- 7 CoA + 7 FAD + 7 H2O + 7 NAD+ + palmitoyl-CoA => 8 acetyl-CoA + 7 FADH2 + 7 H+ + 7 NADH in the mitochondria. Beta Oxidation of Long Chain Fatty Acid (EC 1.3.99.3), encoded by ACADM or ACADS. PMID 2565344, 3035565.
- 4 CoA + 4 FAD + 4 H2O + 4 NAD+ + palmitoyl-CoA => 4 acetyl-CoA + 4 FADH2 + 4 H+ + 4 NADH + octanoyl-CoA in the mitochondria. Beta Oxidation of Long Chain Fatty Acid (EC 4.2.1.74), encoded by ACADM or ACADS.
- palmitoyl-CoA + ubiquinone => (2E)-hexadecenoyl-CoA + ubiquinol in the mitochondria. Palmitoyl Coenzyme A:Oxygen 2-Oxidoreductase (EC 1.3.99.3), encoded by ACADVL or ACOX3 or ACADL or ACADM or ACOX1. PMID 17603022, 1774065, 3597357, 6240978, 7876265. Closed in the default model.
- CoA + FAD + H2O + NAD+ + palmitoyl-CoA => acetyl-CoA + FADH2 + H+ + myristoyl-CoA + NADH in the mitochondria. Fatty Acid Beta Oxidation (C16->C14), Mitochondrial, encoded by ACADVL and HADHA and HADHB. PMID 20195903, 20490924, 17143551.
- 6 CoA + 6 FAD + 6 H2O + myristoyl-CoA + 6 NAD+ => 7 acetyl-CoA + 6 FADH2 + 6 H+ + 6 NADH in the mitochondria. Beta Oxidation of Long Chain Fatty Acid (EC 1.3.99.3), encoded by ACADM or ACADS. PMID 2565344.
- myristoyl-CoA + NADP+ <=> (2E)-tetradecenoyl-CoA + H+ + NADPH in the mitochondria. Trans-Tetradec-2-Enoyl Coenzyme A Reductase (EC 1.3.1.38), encoded by PECR or MECR. PMID 12654921.
- myristoyl-CoA + ubiquinone => (2E)-tetradecenoyl-CoA + ubiquinol in the mitochondria. Acyl-CoA Oxidase (EC 1.3.3.6), encoded by ACOX3 or ACOX1. PMID 17603022, 1774065, 3597357, 6240978, 7876265. Closed in the default model.
- CoA + FAD + H2O + myristoyl-CoA + NAD+ => acetyl-CoA + FADH2 + H+ + lauroyl-CoA + NADH in the mitochondria. Fatty Acid Beta Oxidation (C14->C12), Mitochondrial, encoded by ACADVL and HADHA and HADHB. PMID 20195903, 20490924, 17143551.
- lauroyl-CoA + NADP+ <=> (2E)-dodecenoyl-CoA + H+ + NADPH in the mitochondria. Trans-Dodec-2-Enoyl Coenzyme A Reductase (EC 1.3.1.38), encoded by PECR or MECR. PMID 12654921.
- lauroyl-CoA + ubiquinone => (2E)-dodecenoyl-CoA + ubiquinol in the mitochondria. Acyl-CoA Oxidase (EC 1.3.3.6), encoded by ACOX3 or ACOX1. PMID 17603022, 1774065, 3597357, 6240978, 7876265. Closed in the default model.
- CoA + FAD + H2O + lauroyl-CoA + NAD+ => acetyl-CoA + decanoyl-CoA + FADH2 + H+ + NADH in the mitochondria. Fatty Acid Beta Oxidation (C12->C10), Mitochondrial, encoded by ACADM and ECHS1 and HADH and ACAA2. PMID 20195903, 20490924, 17143551. Closed in the default model.
- decanoyl-CoA + NADP+ <=> (2E)-decenoyl-CoA + H+ + NADPH in the mitochondria. Trans-Dec-2-Enoyl Coenzyme A Reductase (EC 1.3.1.38), encoded by PECR or MECR. PMID 12654921.
- (2E)-decenoyl-CoA + CoA + H2O + NAD+ => acetyl-CoA + H+ + NADH + octanoyl-CoA in the mitochondria. Fatty Acid Beta Oxidation (C10:1->C8), Mitochondrial, encoded by ECHS1 and HADH and ACAA2. PMID 20195903, 20490924, 17143551. Closed in the default model.
- decanoyl-CoA + ubiquinone => (2E)-decenoyl-CoA + ubiquinol in the mitochondria. Acyl-CoA Oxidase (EC 1.3.3.6), encoded by ACOX3 or ACOX1. PMID 17603022, 1774065, 3597357, 6240978, 7876265. Closed in the default model.
- decanoyl-CoA + FAD + H2O => (S)-hydroxydecanoyl-CoA + FADH2 in the mitochondria. Fatty Acid Beta Oxidation (C10->Ohc10), Mitochondrial, encoded by ACADM and ECHS1. PMID 1730577, 1912723, 7318031. Closed in the default model.
- (S)-hydroxydecanoyl-CoA [mitochondria] <=> (S)-hydroxydecanoyl-CoA [cytosol]. Transport of (S)-3-Hydroxydecanoyl Coenzyme A from Mitochondria into the Cytosol, encoded by DBI. PMID 20511713, 11859412, 16908521, 8001684.
- CoA + decanoyl-CoA + FAD + H2O + NAD+ => acetyl-CoA + FADH2 + H+ + NADH + octanoyl-CoA in the mitochondria. Fatty Acid Beta Oxidation (C10->C8), Mitochondrial, encoded by ACADM and ECHS1 and HADH and ACAA2. PMID 20195903, 20490924, 17143551. Closed in the default model.
- FAD + H2O + lauroyl-CoA => (S)-3-hydroxydodecanoyl-CoA + FADH2 in the mitochondria. Fatty Acid Beta Oxidation (C12->Ohc12), Mitochondrial, encoded by ACADM and ECHS1. PMID 1730577. Closed in the default model.
- (S)-3-hydroxydodecanoyl-CoA [mitochondria] <=> (S)-3-hydroxydodecanoyl-CoA [cytosol]. Transport of (S)-3-Hydroxydodecanoyl Coenzyme A from Mitochondria into the Cytosol, encoded by DBI. PMID 20511713, 11859412, 16908521, 8001684.
- FAD + H2O + myristoyl-CoA => (S)-3-hydroxytetradecanoyl-CoA + FADH2 in the mitochondria. Fatty Acid Beta Oxidation (C14->C14Oh), Mitochondrial, encoded by ACADVL and HADHA. PMID 11427448.
- (S)-3-hydroxytetradecanoyl-CoA [mitochondria] <=> (S)-3-hydroxytetradecanoyl-CoA [cytosol]. Transport of (S)-3-Hydroxytetradecanoyl Coenzyme A from Mitochondria into the Cytosol, encoded by DBI. PMID 20511713, 11859412, 16908521, 8001684.
- FAD + H2O + palmitoyl-CoA => FADH2 + 3-Hydroxyhexadecanoyl Coenzyme A in the mitochondria. Fatty Acid Beta Oxidation (C16->C16Oh), Mitochondrial, encoded by ACADVL and HADHA. PMID 9510849, 10657369.
- 3-Hydroxyhexadecanoyl Coenzyme A [mitochondria] <=> 3-Hydroxyhexadecanoyl Coenzyme A [cytosol]. Transport of 3-Hydroxyhexadecanoylcoa from Mitochondria into the Cytosol, encoded by DBI. PMID 20511713, 11859412, 16908521, 8001684.
- FAD + H2O + stearoyl-CoA => FADH2 + (S)-3-Hydroxyoctadecanoyl Coenzyme A in the mitochondria. Fatty Acid Beta Oxidation (C18->C18Oh), Mitochondrial, encoded by ACADVL and HADHA. PMID 11751554.
- (S)-3-Hydroxyoctadecanoyl Coenzyme A [mitochondria] <=> (S)-3-Hydroxyoctadecanoyl Coenzyme A [cytosol]. Transport of (S)-3-Hydroxyoctadecanoyl Coenzyme A from Mitochondria into the Cytosol, encoded by DBI. PMID 20511713, 11859412, 16908521, 8001684.
- CoA + dihomo-gamma-linolenoyl-CoA + FAD + H2O + NAD+ => acetyl-CoA + FADH2 + gamma-linolenoyl-CoA + H+ + NADH in the mitochondria. Beta Oxidation of Fatty Acid (EC 4.2.1.74), encoded by ACADM or ACADS.
- 5 CoA + gamma-linolenoyl-CoA + 5 H2O + 5 NAD+ + 2 O2 => 5 acetyl-CoA + 5 H+ + 2 H2O2 + 5 NADH + octanoyl-CoA in the mitochondria. Beta Oxidation of Fatty Acid (EC 4.2.1.74), encoded by ACADM or ACADS.
- CoA + FAD + gamma-linolenoyl-CoA + H2O + NAD+ => acetyl-CoA + FADH2 + H+ + NADH + 4,7,10-Hexadecatrienoyl Coenzyme A in the mitochondria. Fatty Acid Beta Oxidation (C18:3->C16:3), Mitochondrial, encoded by ACADVL and HADHA and HADHB. PMID 20195903, 20490924, 17143551.
- FAD + 4,7,10-Hexadecatrienoyl Coenzyme A => FADH2 + 2,4,7,10-Hexadecatetraenoyl Coenzyme A in the mitochondria. Fatty Acid Beta Oxidation (C16:3->C16:4), Mitochondrial, encoded by ACADVL. PMID 17374501.
- H+ + NADPH + 2,4,7,10-Hexadecatetraenoyl Coenzyme A => NADP+ + 3,7,10-Hexadecatrienoyl Coenzyme A in the mitochondria. Fatty Acid Beta Oxidation (C16:4->C16:3), Mitochondrial, encoded by DECR1. PMID 7818482.

Subsystem: Fatty acid oxidation